AGORA2 Streptococcus pneumoniae GA19077: Valine, leucine, and isoleucine metabolism
Organism: Streptococcus pneumoniae GA19077
22 reactions and 12 genes.

1. dihydroxy-acid dehydratase (2,3-dihydroxy-3-methylbutanoate) (DHAD1), EC 4.2.1.9
   (R)-2,3-Dihydroxy-3-methylbutanoate -> 3-methyl-2-oxobutanoate + H2O  (cytosol)
   Genes: 760797.3.196.peg

2. 3-methyl-2-oxobutanoate synthase (3MOBS), EC 2.3.3.13, 4.1.3.12
   3-Carboxy-3-hydroxy-4-methylpentanoate + CoA + H+ <-> 3-methyl-2-oxobutanoate + Acetyl-CoA + H2O  (cytosol)
   Genes: 760797.3.1348.peg or 760797.3.1349.peg

3. Valine Transaminase (VALTA), EC 2.6.1.42, 2.6.1.6
   2-Oxoglutarate + L-valine <-> 3-methyl-2-oxobutanoate + L-glutamate  (cytosol)
   Genes: 760797.3.1020_18.peg

4. Isoleucine Transaminase (ILETA), EC 2.6.1.42
   2-Oxoglutarate + L-isoleucine <-> 3-methyl-2-oxopentanoate + L-glutamate  (cytosol)
   Genes: 760797.3.1020_18.peg

5. 2-oxoisovalerate dehydrogenase (acylating; 3-methyl-2-oxopentanoate) (OIVD3), EC 1.2.1.25
   3-methyl-2-oxopentanoate + CoA + NAD+ -> 2-methylbutanoyl-CoA(4-) + CO2 + NADH  (cytosol)

6. Leucine Transaminase (LEUTA), EC 2.6.1.42, 2.6.1.6, 2.6.1.67
   2-Oxoglutarate + L-leucine <-> 4-methyl-2-oxopentanoate + L-glutamate  (cytosol)
   Genes: 760797.3.1020_18.peg

7. 2-oxoisovalerate dehydrogenase (acylating; 4-methyl-2-oxopentaoate) (OIVD1r), EC 1.2.1.25
   4-methyl-2-oxopentanoate + CoA + NAD+ <-> CO2 + Isovaleryl-CoA + NADH  (cytosol)

8. (2R,3S)-3-methylmalate:NAD+ oxidoreductase (IPMD2)
   D-erythro-3-Methylmalate + NAD+ -> 2-Oxobutanoate + CO2 + NADH  (cytosol)
   Genes: 760797.3.1347.peg

9. (S)-2-Aceto-2-hydroxybutanoate pyruvate-lyase (carboxylating) (ACHBPL), EC 2.2.1.6
   2-Oxobutanoate + Hydroxy ethyl Thiamin diphosphate <-> (S)-2-Aceto-2-hydroxybutanoate + Thiamine diphosphate  (cytosol)
   Genes: 760797.3.624_6.peg or 760797.3.625_7.peg

10. (S)-2-Aceto-2-hydroxybutanoate isomerase (2AHBUTI), EC 1.1.1.86, 5.4.99.3
   (S)-2-Aceto-2-hydroxybutanoate <-> (R)-3-Hydroxy-3-methyl-2-oxopentanoate  (cytosol)
   Genes: SPAR56_RS06405

11. (R)-2,3-Dihydroxy-3-methylpentanoate:NADP+ oxidoreductase (23DHMPO), EC 1.1.1.86
   (R)-2,3-Dihydroxy-3-methylpentanoate + NADP+ <-> (R)-3-Hydroxy-3-methyl-2-oxopentanoate + H+ + NADPH  (cytosol)
   Genes: SPAR56_RS06405

12. ketol-acid reductoisomerase (2-Acetolactate) (KARA2), EC 1.1.1.86
   (S)-2-Aceto-2-hydroxybutanoate + H+ + NADPH <-> (R)-2,3-Dihydroxy-3-methylpentanoate + NADP+  (cytosol)
   Genes: 760797.3.626.peg

13. Dihydroxy-acid dehydratase (2,3-dihydroxy-3-methylpentanoate) (DHAD2), EC 4.2.1.9
   (R)-2,3-Dihydroxy-3-methylpentanoate -> 3-methyl-2-oxopentanoate + H2O  (cytosol)
   Genes: 760797.3.196.peg

14. pyruvatethiamin diphosphate acetaldehydetransferase (ACLS_a), EC 2.2.1.6
   H+ + Pyruvate + Thiamine diphosphate -> CO2 + Hydroxy ethyl Thiamin diphosphate  (cytosol)
   Genes: SPAR56_RS06400 and SPAR56_RS06395

15. 2-Acetolactate pyruvate-lyase (carboxylating) (ACLS_b), EC 2.2.1.6
   (S)-2-Acetolactate + Thiamine diphosphate <-> Hydroxy ethyl Thiamin diphosphate + Pyruvate  (cytosol)
   Genes: 760797.3.624_6.peg or 760797.3.625_7.peg

16. 3-isopropylmalate dehydrogenase (EC 1.1.1.85) (IPMDr)
   3-Carboxy-2-hydroxy-4-methylpentanoate + NAD+ <-> 3-Carboxy-4-methyl-2-oxopentanoate + H+ + NADH  (cytosol)
   Genes: 760797.3.1347.peg

17. 2-Oxo-4-methyl-3-carboxypentanoate decarboxylation (OMCDC), EC 1.1.1.85
   3-Carboxy-4-methyl-2-oxopentanoate + H+ -> 4-methyl-2-oxopentanoate + CO2  (cytosol)

18. 3-isopropylmalate dehydratase (IPPMIa), EC 4.2.1.33
   3-Carboxy-2-hydroxy-4-methylpentanoate <-> 2-Isopropylmaleate + H2O  (cytosol)
   Genes: 760797.3.1345_16.peg

19. 2-isopropylmalate hydratase (IPPMIb), EC 4.2.1.33
   2-Isopropylmaleate + H2O <-> 3-Carboxy-3-hydroxy-4-methylpentanoate  (cytosol)
   Genes: 760797.3.1345_16.peg

20. ketol-acid reductoisomerase (2,3-dihydroxy-3-methylbutanoate) (KARA1), EC 1.1.1.86
   (R)-2,3-Dihydroxy-3-methylbutanoate + NADP+ <-> (S)-2-Acetolactate + H+ + NADPH  (cytosol)
   Genes: 760797.3.626.peg

21. (S)-2-Acetolactate isomerase (ALACI), EC 5.4.99.3, 1.1.1.86
   (S)-2-Acetolactate <-> 2-Oxo-3-hydroxyisovalerate  (cytosol)
   Genes: 760797.3.626.peg

22. ketol-acid reductoisomerase (2,3-dihydroxy-3-methylbutanoate) (KARA3), EC 1.1.1.86
   (R)-2,3-Dihydroxy-3-methylbutanoate + NADP+ <-> 2-Oxo-3-hydroxyisovalerate + H+ + NADPH  (cytosol)
   Genes: 760797.3.626.peg